One subsystem of Lactobacillus taiwanensis strain 609h (Tjmoutinho/Lactobacillus), a genome-scale metabolic model of Lactobacillus taiwanensis: 9 reactions and 9 genes.
The model file names no subsystems; reactions are grouped by the subsystem or pathway that their identifiers have in BiGG, VMH, KEGG or MetaCyc, so a group may be only a fragment of its pathway.

1. ATP:(R)-mevalonate 5-phosphotransferase, EC 2.7.1.36
   ATP + Mevalonic acid ⇌ ADP + H+ + 5-phosphomevalonate  (cytosol)
   Genes: 508451_._6_._peg_._780 or 508451_._6_._peg_._1886

2. ATP:(R)-5-phosphomevalonate phosphotransferase, EC 2.7.4.2
   ATP + H+ + 5-phosphomevalonate ⇌ ADP + 5-diphosphomevalonate  (cytosol)
   Genes: 508451_._6_._peg_._778

3. ATP:(R)-5-diphosphomevalonate carboxy-lyase (adding ATP; isopentenyl-diphosphate-forming), EC 4.1.1.33
   ATP + 5-diphosphomevalonate → ADP + Phosphate + CO2 + Isopentenyldiphosphate  (cytosol)
   Genes: 508451_._6_._peg_._779

4. trans,trans-Farnesyl-diphosphate:isopentenyl-diphosphate farnesyltranstransferase, EC 2.5.1.29
   Isopentenyldiphosphate + Farnesyldiphosphate → PPi + H+ + Geranylgeranyl diphosphate  (cytosol)
   Genes: 508451_._6_._peg_._2348

5. Isopentenyl-diphosphate delta3-delta2-isomerase, EC 5.3.3.2
   Isopentenyldiphosphate ⇌ DMAPP  (cytosol)
   Genes: 508451_._6_._peg_._777

6. Dimethylallyl-diphosphate:isopentenyl-diphosphate, EC 2.5.1.1
   Isopentenyldiphosphate + DMAPP → PPi + H+ + Geranyldiphosphate  (cytosol)
   Genes: 508451_._6_._peg_._1654

7. Geranyl-diphosphate:isopentenyl-diphosphate geranyltrans-transferase, EC 2.5.1.10
   Isopentenyldiphosphate + Geranyldiphosphate → PPi + H+ + Farnesyldiphosphate  (cytosol)
   Genes: 508451_._6_._peg_._1654 or 508451_._6_._peg_._1654

8. Undecaprenyl diphosphate synthase, EC 2.5.1.31
   8 Isopentenyldiphosphate + Farnesyldiphosphate ⇌ 8 PPi + 8 H+ + Bactoprenyl diphosphate  (cytosol)
   Genes: 508451_._6_._peg_._1601

9. (R)-Mevalonate:NAD+ oxidoreductase (CoA-acetylating), EC 1.1.1.88
   2 NAD + CoA + Mevalonic acid ⇌ 2 NADH + 2 H+ + HMG-CoA  (cytosol)
   Genes: 508451_._6_._peg_._1441

Subsystem: Terpenoid backbone biosynthesis